One subsystem of allOutput (diCenzo-GC/S_meliloti_pSymA_swapping), a genome-scale metabolic model of an organism or community that the file does not name: 6 reactions and 7 genes.
The model file names no subsystems; reactions are grouped by the subsystem or pathway that their identifiers have in BiGG, VMH, KEGG or MetaCyc, so a group may be only a fragment of its pathway.

1. sn-Glycero-3-phosphocholine glycerophosphohydrolase, EC 3.1.4.2, 3.1.4.46
   H2O + Glycerophosphocholine -> Choline + Glycerol-3-phosphate  (cytosol)
   Genes: Annotated_BL225C.CDS.7954 or Annotated_BL225C.CDS.8264 or Annotated_BL225C.CDS.9926 or Annotated_BL225C.CDS.7843

2. sn-Glycerol-3-phosphate:NAD+ 2-oxidoreductase, EC 1.1.1.8, 1.1.1.94
   NAD + Glycerol-3-phosphate <-> NADH + H+ + Glycerone-phosphate  (cytosol)
   Genes: Annotated_BL225C.CDS.10038

3. sn-Glycerol-3-phosphate:NADP+ 2-oxidoreductase, EC 1.1.1.94
   NADP + Glycerol-3-phosphate <-> NADPH + H+ + Glycerone-phosphate  (cytosol)
   Genes: Annotated_BL225C.CDS.10038

4. sn-Glycerol-3-phosphate:(acceptor) 2-oxidoreductase, EC 1.1.5.3, 1.1.99.5
   FAD + Glycerol-3-phosphate <-> FADH2 + Glycerone-phosphate  (cytosol)
   Genes: Annotated_BL225C.CDS.9976

5. CDP-diacylglycerol:choline O-phosphatidyltransferase, EC 2.7.8.24
   Choline + CDP-1,2-dioctadec-11-enoylglycerol <-> Lecithin + CMP  (cytosol)
   Genes: Annotated_BL225C.CDS.8558

6. sn-Glycero-3-phosphoethanolamine glycerophosphohydrolase, EC 3.1.4.2, 3.1.4.46
   H2O + Glycerophosphoethanolamine -> Aminoethanol + Glycerol-3-phosphate  (cytosol)
   Genes: Annotated_BL225C.CDS.7954 or Annotated_BL225C.CDS.8264 or Annotated_BL225C.CDS.9926 or Annotated_BL225C.CDS.7843

Genes: Annotated_BL225C.CDS.8558, Annotated_BL225C.CDS.10038, Annotated_BL225C.CDS.9976, Annotated_BL225C.CDS.7954, Annotated_BL225C.CDS.8264, Annotated_BL225C.CDS.9926, Annotated_BL225C.CDS.7843

Subsystem: Glycerophospholipid metabolism